Path2Models BMID000000142578: Reactions with no subsystem
Organism: Desulfovibrio vulgaris (strain RCH1)
21 reactions and 49 genes.

reaction | equation | compartment | EC | gene rule | PMID
succinate:acceptor oxidoreductase | AH2 + fumarate(2-) <-> succinate(2-) + an oxidized electron acceptor | intracellular | 1.3.99.1 | Deval_2466 or Deval_3016 or Deval_3017 or Deval_3018 | -
O3-acetyl-L-serine:thiosulfate 2-amino-2-carboxyethyltransferase (reducing, L-cysteine-forming) | H(+) + thioredoxin + trioxidosulfanidosulfate(1-) + O-acetyl-L-serine zwitterion <-> thioredoxin disulfide + acetate + L-cysteine zwitterion + HSO(3)(-) | intracellular | 2.5.1.47, 2.5.1.49, 4.2.99.8 | Deval_0609 | -
methanol:hydrogen-peroxide oxidoreductase | 2 H2O + formaldehyde <-> methanol + hydrogen peroxide | intracellular | 1.11.1.21, 1.11.1.6, 1.11.1.7 | Deval_3185 | -
Coenzyme B:coenzyme M:methanophenazine oxidoreductase | coenzyme M + Coenzyme B <-> CoM-S-S-CoB(4-) | intracellular | 1.8.98.1 | Deval_2224 or Deval_2225 or Deval_2223 | -
R07462 | C15814 <-> C15815 | intracellular | 2.7.7.73 | Deval_1944 | -
R07465 | 2-iminoacetate + C15815 + L-tyrosine zwitterion <-> 4-methyl-5-(2-phosphonatooxyethyl)thiazole(2-) | intracellular | - | Deval_1946 | -
R07464 | 4-methyl-5-(2-phosphonatooxyethyl)thiazole(2-) <-> C15815 + 1-deoxy-D-xylulose 5-phosphate(2-) + L-tyrosine zwitterion | intracellular | - | Deval_1946 or Deval_1533 or Deval_1945 | -
Cystathionine L-homocysteine-lyase (deaminating) | H2O + cystathionine <-> homocysteine zwitterion + NH4(+) + pyruvate | intracellular | 4.4.1.8 | Deval_0196 | -
2-Acetolactate pyruvate-lyase (carboxylating) | pyruvate + 2-Hydroxyethyl-ThPP <-> H(+) + 2-acetyllactate + Thiamine diphosphate | intracellular | 2.2.1.6 | Deval_0326 or Deval_0327 or Deval_0572 or Deval_1271 or Deval_1272 or Deval_3043 | -
pyruvate:NAD+ 2-oxidoreductase (CoA-acetylating) | CoA + pyruvate + NAD(+) <-> NADH(2-) + CO(2) + acetyl-CoA(4-) | intracellular | 1.2.1.-, 1.2.1.51, 1.2.4.1, 1.8.1.4, 2.3.1.12 | Deval_1864 or Deval_2110 or Deval_2606 | -
Acetyl-CoA:carbon-dioxide ligase (ADP-forming) | acetyl-CoA(4-) + Carboxybiotin-carboxyl-carrier protein <-> malonyl-CoA(5-) + Holo-[carboxylase] | intracellular | 6.4.1.2 | Deval_2071 | -
biotin-carboxyl-carrier-protein:carbon-dioxide ligase (ADP-forming) | ATP + bicarbonate + Holo-[carboxylase] <-> Carboxybiotin-carboxyl-carrier protein + ADP + phosphate | intracellular | 6.3.4.14 | Deval_2071 | -
Tetrahydrosarcinapterin + Acetyl-CoA <=> 5-Methyl-H4SPT + CoA + CO | 5,6,7,8-tetrahydrosarcinapterin + acetyl-CoA(4-) <-> 5-methyltetrahydrosarcinapterin(4-) + CoA + carbon monoxide(1+) | intracellular | 2.3.1.- | Deval_1949 or Deval_2127 | -
2-Oxoglutarate dehydrogenase complex | CoA + 2-oxoglutarate + NAD(+) <-> NADH(2-) + CO(2) + succinyl-CoA(5-) | intracellular | 1.2.1.52, 1.2.4.2, 1.8.1.4, 2.3.1.61 | Deval_1364 or Deval_1365 or Deval_1366 or Deval_1367 or Deval_1724 or Deval_1725 or Deval_1864 or Deval_3088 or Deval_3089 or Deval_3090 or Deval_3091 | -
2-oxoglutarate:[dihydrolipoyllysine-residue succinyltransferase]-lipoyllysine 2-oxidoreductase (decarboxylating, acceptor-succinylating) | 2 H(+) + 2-oxoglutarate + Enzyme N6-(lipoyl)lysine <-> CO(2) + [Dihydrolipoyllysine-residue succinyltransferase] S-succinyldihydrolipoyllysine | intracellular | 1.2.4.2 | Deval_1364 or Deval_1365 or Deval_1366 or Deval_1367 or Deval_1724 or Deval_1725 or Deval_1864 or Deval_3088 or Deval_3089 or Deval_3090 or Deval_3091 | -
R09094 | H(+) + formate <-> CO(2) + H2 | intracellular | - | Deval_0538 or Deval_0539 or Deval_0540 or Deval_1526 or Deval_2287 or Deval_2288 or Deval_2597 or Deval_2598 | -
RXN-13158.c | NAD(+) + (2R,3S)-3-isopropylmalate(2-) <-> NADH(2-) + CO(2) + 4-methyl-2-oxopentanoate | intracellular | 1.1.1.85 | Deval_2757 | -
L-Histidinol:NAD+ oxidoreductase | 3 H(+) + 2 NADH(2-) + L-histidine zwitterion <-> L-histidinol(1+) + H2O + 2 NAD(+) | intracellular | 1.1.1.23 | Deval_0733 | -
citrate hydroxymutase | isocitrate(3-) <-> citrate | intracellular | 4.2.1.3 | Deval_0982 | -
3-isopropylmalate dehydratase | (2S)-2-isopropylmalate(2-) <-> (2R,3S)-3-isopropylmalate(2-) | intracellular | 4.2.1.33 | Deval_2754 or Deval_2755 | -
BIOMASS_REACTION | glycine + L-tyrosine zwitterion + L-aspartate(1-) + L-lysinium(1+) + L-threonine zwitterion + L-isoleucine zwitterion + L-leucine zwitterion + L-valine zwitterion + L-argininium(1+) + L-asparagine zwitterion + glutamate(1-) + L-glutamine zwitterion + L-proline + L-histidine zwitterion + L-alanine zwitterion + L-serine + L-cysteine zwitterion + L-methionine zwitterion + L-phenylalanine + L-tryptophan zwitterion + AMP + GMP(3-) + CMP + UMP(2-) + dAMP + dGMP(2-) + dCMP(2-) + dTMP + glycogen + ATP -> ADP + phosphate + biomass | biomass | - | - | -

Genes: Deval_2466, Deval_3016, Deval_3017, Deval_3018, Deval_2071, Deval_0609, Deval_0326, Deval_0327, Deval_0572, Deval_1271, Deval_1272, Deval_3043, Deval_3185, Deval_2224, Deval_2225, Deval_2223, Deval_1946, Deval_1533, Deval_1945, Deval_1944, Deval_0196, Deval_0982, Deval_1864, Deval_2110, Deval_2606, Deval_1364, Deval_1365, Deval_1366, Deval_1367, Deval_1724, Deval_1725, Deval_3088, Deval_3089, Deval_3090, Deval_3091, Deval_1949, Deval_2127, Deval_0538, Deval_0539, Deval_0540, Deval_1526, Deval_2287, Deval_2288, Deval_2597, Deval_2598, Deval_2757, Deval_2754, Deval_2755, Deval_0733